bin_002 (David-Lee86/min-com-choc): UTP and CTP dephosphorylation I
Organism: an organism or community that the file does not name
7 reactions and 3 genes.

reaction | equation | compartment | EC | gene rule | PMID
Cytidine-5'-monophosphate phosphohydrolase | CMP + H2O => cytidine + phosphate | cytosol | - | (bin_002_contig15_9207_10640_-) or (bin_002_contig19_63032_63760_+) | -
UTP:ammonia ligase(ADP-forming) | ATP + UTP + L-glutamine + H2O => 2 H+ + ADP + phosphate + CTP + L-glutamate | cytosol | - | bin_002_contig13_62311_63924_- | -
CTP diphosphohydrolase | H2O + CTP => H+ + phosphate + CDP | cytosol | - | - | -
CDP diphosphohydrolase | CDP + H2O => phosphate + CMP + H+ | cytosol | - | - | -
UTP diphosphohydrolase | H2O + UTP => H+ + phosphate + UDP | cytosol | - | - | -
UDP diphosphohydrolase | UDP + H2O => phosphate + UMP + H+ | cytosol | - | - | -
Uridine 5'-monophosphate phosphohydrolase | UMP + H2O => uridine + phosphate | cytosol | - | (bin_002_contig15_9207_10640_-) or (bin_002_contig19_63032_63760_+) | -

Genes: bin_002_contig15_9207_10640_-, bin_002_contig19_63032_63760_+, bin_002_contig13_62311_63924_-